blankName (kaist-sbml/BtaSBML2964): Drug metabolism (part 3 of 3)
Organism: Homo sapiens
550 reactions and 40 genes.

370. conversion of 3-hydroxy-lovastatin lactone to acid form, EC 3.1.1.2
   H2O + 3''-hydroxy-lovastatin lactone form => H+ + 3''-hydroxy-lovastatin acid form  (cytosol)
   Genes: PON3
   Evidence: PMID 1929403

371. release of 3-hydroxy-lovastatin acid form into bile
   ATP [cytosol] + H2O [cytosol] + 3''-hydroxy-lovastatin acid form [cytosol] => ADP [cytosol] + H+ [cytosol] + Pi [cytosol] + 3''-hydroxy-lovastatin acid form [extracellular]
   Evidence: PMID 1929403

372. conversion of 3-hydroxy simvastatin lactone to acid form, EC 3.1.1.2
   H2O + 3'-hydroxy-simvastatin-lactone form => H+ + 3'-hydroxy-simvastatin-acid form  (cytosol)
   Genes: PON3
   Evidence: PMID 1976071, 9321523

373. efflux of 3-hydroxy-simvastatin-acid form into bile
   ATP [cytosol] + H2O [cytosol] + 3'-hydroxy-simvastatin-acid form [cytosol] => ADP [cytosol] + H+ [cytosol] + Pi [cytosol] + 3'-hydroxy-simvastatin-acid form [extracellular]
   Evidence: PMID 19482594, 16321621, 15497697
   Note: ISBN:9780071769396

374. acid catalyzed rearrangement of 6-beta-hydroxy-simvastatin to 3-hydroxy simvastatin, EC 1.14.13.-, 1.14.14.1
   6'-beta-hydroxy simvastatin lactone => 3'-hydroxy-simvastatin-lactone form  (endoplasmic reticulum)
   Genes: CYP2D6 or CYP3A4
   Evidence: PMID 9321523, 9804052, 1976071, 1971563, 15998357, 9217719, 16388406

375. 3HSMVitr
   3'-hydroxy-simvastatin-lactone form [endoplasmic reticulum] <=> 3'-hydroxy-simvastatin-lactone form [cytosol]

376. oxidation of acetaminophen to 3-OH-acetaminophen in hepatocytes, EC 1.14.13.-
   H+ + NADPH + O2 + acetaminophen/paracetamol => H2O + NADP+ + 3-hydroxy-acetaminophen  (endoplasmic reticulum)
   Genes: CYP2E1
   Evidence: PMID 27147854, 11095574

377. excretion of 4-beta-OH-gliclazide into bile
   ATP [cytosol] + H2O [cytosol] + 4-beta-OH-gliclazide [cytosol] => ADP [cytosol] + H+ [cytosol] + Pi [cytosol] + 4-beta-OH-gliclazide [extracellular]
   Evidence: PMID 1794262

378. excretion of 4-beta-OH-gliclazide into hepatic vein
   4-beta-OH-gliclazide [cytosol] <=> 4-beta-OH-gliclazide [extracellular]
   Evidence: PMID 8825191

379. oxidation of gliclazide to 4-beta-OH-gliclazide in hepatocytes
   H+ + NADPH + O2 + Gliclazide => H2O + NADP+ + 4-beta-OH-gliclazide  (endoplasmic reticulum)
   Evidence: PMID 18204476, 1794262, 17517049, 8825191, 3984386

380. 4BHGLZitr
   4-beta-OH-gliclazide [endoplasmic reticulum] <=> 4-beta-OH-gliclazide [cytosol]

381. efflux of 4-OH-midazolam-glucuronide into hepatic vein
   4-OH-midazolam-glucuronide [cytosol] <=> 4-OH-midazolam-glucuronide [extracellular]
   Evidence: PMID 18256203, 7199324

382. glucuronidation of 4-OH-midazolam in enterocytes
   UDP-glucuronate + 4-OH-midazolam => H+ + UDP + 4-OH-midazolam-glucuronide  (endoplasmic reticulum)
   Genes: UGT2B4
   Evidence: PMID 8689807, 3196361, 8185679, 18256203, 17998299

383. 4HMDGLUCitr
   4-OH-midazolam-glucuronide [endoplasmic reticulum] <=> 4-OH-midazolam-glucuronide [cytosol]

384. oxidation of midazolam to 4-OH-midazolam in hepatocytes, EC 1.14.13.-, 1.14.14.1
   H+ + NADPH + O2 + Midazolam => H2O + NADP+ + 4-OH-midazolam  (endoplasmic reticulum)
   Genes: CYP3A4
   Evidence: PMID 8689807, 3196361, 8185679, 18256203, 17635335

385. 4OHMDZitr
   4-OH-midazolam [endoplasmic reticulum] <=> 4-OH-midazolam [cytosol]

386. efflux of 4-OH-midazolam into hepatic vein
   4-OH-midazolam [cytosol] <=> 4-OH-midazolam [extracellular]
   Evidence: PMID 18256203, 7199324

387. excretion of 6-alpha-OH-gliclazide into bile
   ATP [cytosol] + H2O [cytosol] + 6-alpha-OH-gliclazide [cytosol] => ADP [cytosol] + H+ [cytosol] + Pi [cytosol] + 6-alpha-OH-gliclazide [extracellular]
   Evidence: PMID 1794262

388. excretion of 6-alpha-OH-gliclazide into hepatic vein
   6-alpha-OH-gliclazide [cytosol] <=> 6-alpha-OH-gliclazide [extracellular]
   Evidence: PMID 8825191

389. oxidation of gliclazide to 6-alpha-OH-gliclazide in hepatocytes
   H+ + NADPH + O2 + Gliclazide => H2O + NADP+ + 6-alpha-OH-gliclazide  (endoplasmic reticulum)
   Evidence: PMID 18204476, 1794262, 17517049, 8825191, 3984386

390. 6AHGLZitr
   6-alpha-OH-gliclazide [endoplasmic reticulum] <=> 6-alpha-OH-gliclazide [cytosol]

391. excretion of 6-beta-OH-gliclazide into bile
   ATP [cytosol] + H2O [cytosol] + 6-beta-OH-gliclazide [cytosol] => ADP [cytosol] + H+ [cytosol] + Pi [cytosol] + 6-beta-OH-gliclazide [extracellular]
   Evidence: PMID 1794262

392. excretion of 6-beta-OH-gliclazide into hepatic vein
   6-beta-OH-gliclazide [cytosol] <=> 6-beta-OH-gliclazide [extracellular]
   Evidence: PMID 8825191

393. excretion of 6-beta-OH-gliclazide-glucuronide into bile
   ATP [cytosol] + H2O [cytosol] + 6-beta-OH-gliclazide-glucuronide [cytosol] => ADP [cytosol] + H+ [cytosol] + Pi [cytosol] + 6-beta-OH-gliclazide-glucuronide [extracellular]
   Evidence: PMID 1794262

394. excretion of 6-beta-OH-gliclazide-glucuronide into hepatic vein
   6-beta-OH-gliclazide-glucuronide [cytosol] <=> 6-beta-OH-gliclazide-glucuronide [extracellular]
   Evidence: PMID 8825191

395. glucuronidation of 6-beta-OH-gliclazide-glucuronide in hepatocytes
   UDP-glucuronate + 6-beta-OH-gliclazide => H+ + UDP + 6-beta-OH-gliclazide-glucuronide  (endoplasmic reticulum)
   Evidence: PMID 3984386

396. 6BHGLZGLCitr
   6-beta-OH-gliclazide-glucuronide [endoplasmic reticulum] <=> 6-beta-OH-gliclazide-glucuronide [cytosol]

397. oxidation of gliclazide to 6-beta-OH-gliclazide in hepatocytes, EC 1.14.13.-, 1.14.14.1
   H+ + NADPH + O2 + Gliclazide => H2O + NADP+ + 6-beta-OH-gliclazide  (endoplasmic reticulum)
   Genes: CYP2D6
   Evidence: PMID 18204476, 1794262, 17517049, 8825191, 3984386

398. 6BHGLZitr
   6-beta-OH-gliclazide [endoplasmic reticulum] <=> 6-beta-OH-gliclazide [cytosol]

399. oxidation of 6-exomethylene simvastatin to 6-beta-hydroxy carboxy simvastatin lactone form, EC 1.14.13.-, 1.14.14.1
   NADPH + 2 O2 + 6'-exomethylene-simvastatin-lactone form => H2O2 + NADP+ + 6'-beta-carboxy-simvastatin-lactone form  (endoplasmic reticulum)
   Genes: CYP2D6 or CYP3A4
   Evidence: PMID 9321523, 9804052, 1976071, 1971563, 15998357, 9217719, 16388406

400. oxidation of 6-exomethylene simvastatin to 6-beta-hydroxy methyl simvastatin, EC 1.14.13.-, 1.14.14.1
   H+ + H2O + NADPH + O2 + 6'-exomethylene-simvastatin-lactone form => H2O2 + NADP+ + 6'-beta-hydroxy-methyl-simvastatin-lactone form  (endoplasmic reticulum)
   Genes: CYP2D6 or CYP3A4
   Evidence: PMID 9321523, 9804052, 1976071, 1971563, 15998357, 9217719, 16388406

401. conversion of 6-beta-hydroxy simvastatin lactone to acid form, EC 3.1.1.2
   H2O + 6'-beta-hydroxy simvastatin lactone => H+ + 6'-beta-hydroxy simvastatin acid  (cytosol)
   Genes: PON3
   Evidence: PMID 1976071, 9321523

402. efflux of 6-beta-hydroxy simvastatin acid into bile
   ATP [cytosol] + H2O [cytosol] + 6'-beta-hydroxy simvastatin acid [cytosol] => ADP [cytosol] + H+ [cytosol] + Pi [cytosol] + 6'-beta-hydroxy simvastatin acid [extracellular]
   Evidence: PMID 19482594, 16321621, 15497697
   Note: ISBN:9780071769396

403. oxidation of simvastatin to 6-beta-hydroxy simvastatin, EC 1.14.13.-, 1.14.14.1
   H+ + NADPH + O2 + simvastatin lactone form => H2O + NADP+ + 6'-beta-hydroxy simvastatin lactone  (endoplasmic reticulum)
   Genes: CYP2D6 or CYP3A4
   Evidence: PMID 9321523, 9804052, 1976071, 1971563, 15998357, 9217719, 16388406

404. 6HSMVitr
   6'-beta-hydroxy simvastatin lactone [endoplasmic reticulum] <=> 6'-beta-hydroxy simvastatin lactone [cytosol]

405. oxidation of simvastatin to 6-exomethylene lactone form, EC 1.14.13.-, 1.14.14.1
   H+ + NADPH + O2 + simvastatin lactone form => 2 H2O + NADP+ + 6'-exomethylene-simvastatin-lactone form  (endoplasmic reticulum)
   Genes: CYP2D6 or CYP3A4
   Evidence: PMID 9321523, 9804052, 1976071, 1971563, 15998357, 9217719, 16388406

406. excretion of 7-alpha-OH-gliclazide into bile
   ATP [cytosol] + H2O [cytosol] + 7-alpha-OH-gliclazide [cytosol] => ADP [cytosol] + H+ [cytosol] + Pi [cytosol] + 7-alpha-OH-gliclazide [extracellular]
   Evidence: PMID 1794262

407. excretion of 7-alpha-OH-gliclazide into hepatic vein
   7-alpha-OH-gliclazide [cytosol] <=> 7-alpha-OH-gliclazide [extracellular]
   Evidence: PMID 8825191

408. oxidation of gliclazide to 7-alpha-OH-gliclazide in hepatocytes
   H+ + NADPH + O2 + Gliclazide => H2O + NADP+ + 7-alpha-OH-gliclazide  (endoplasmic reticulum)
   Evidence: PMID 18204476, 1794262, 17517049, 8825191, 3984386

409. 7AHGLZitr
   7-alpha-OH-gliclazide [endoplasmic reticulum] <=> 7-alpha-OH-gliclazide [cytosol]

410. efflux of acetaminophen by P-gp from the enterocytes into lumen, EC 3.6.3.44
   ATP [cytosol] + H2O [cytosol] + acetaminophen/paracetamol [cytosol] => ADP [cytosol] + H+ [cytosol] + Pi [cytosol] + acetaminophen/paracetamol [extracellular]
   Genes: ABCB1
   Evidence: PMID 16930294, 20955690

411. uptake of acetaminophen by enterocytes
   acetaminophen/paracetamol [extracellular] <=> acetaminophen/paracetamol [cytosol]
   Evidence: PMID 8165189, 34689

412. ACMPitr
   acetaminophen/paracetamol [cytosol] <=> acetaminophen/paracetamol [endoplasmic reticulum]

413. glucuronidation of acetaminophen in hepatocytes, EC 2.4.1.17
   UDP-glucuronate + acetaminophen/paracetamol => H+ + UDP + Acetaminophen glucuronide  (endoplasmic reticulum)
   Genes: UGT1A6 or UGT1A1
   Evidence: PMID 11714888, 11215692

414. ACMPGLUitr
   Acetaminophen glucuronide [endoplasmic reticulum] <=> Acetaminophen glucuronide [cytosol]

415. efflux of acetaminophen-glucuronide-conjugate from enterocytes into portal blood
   ATP [cytosol] + H2O [cytosol] + Acetaminophen glucuronide [cytosol] => ADP [cytosol] + H+ [cytosol] + Pi [cytosol] + Acetaminophen glucuronide [extracellular]
   Genes: ABCC3
   Note: https://link.springer.com/chapter/10.1007/978-1-4419-0840-7_2

416. uptake of acetaminophen-glucuronide-conjugate by the hepatocytes
   ATP [cytosol] + H2O [cytosol] + Acetaminophen glucuronide [extracellular] => ADP [cytosol] + H+ [cytosol] + Pi [cytosol] + Acetaminophen glucuronide [cytosol]
   Genes: ABCC3
   Note: https://link.springer.com/chapter/10.1007/978-1-4419-0840-7_2

417. NAPQIhr
   H+ + NADPH + O2 + acetaminophen/paracetamol => 2 H2O + NADP+ + NAPQI  (endoplasmic reticulum)

418. TMACMPhr
   5 H+ + 6 NADPH + O2 + SAM + NAPQI + PAPS => 5 H2O + 6 NADP+ + SAH + thiomethyl-conjugate-acetaminophen + PAP  (endoplasmic reticulum)

419. glucuronidation of thiomethyl-acetaminophen conjugate in hepatocytes
   UDP-glucuronate + thiomethyl-conjugate-acetaminophen => H+ + UDP + glucuronide-thiomethyl-acetaminophen conjugate  (endoplasmic reticulum)
   Evidence: PMID 1026559

420. formation of thiomethyl-sulphoxide-conjugate of acetaminophen in hepatocytes
   H+ + NADPH + O2 + thiomethyl-conjugate-acetaminophen => H2O + NADP+ + thiomethyl-sulphoxide-conjugate-acetaminophen  (endoplasmic reticulum)
   Evidence: PMID 11215692

421. glucuronidation of thiomethyl-sulphoxide-conjugate of acetaminophen in hepatocytes
   UDP-glucuronate + thiomethyl-sulphoxide-conjugate-acetaminophen => H+ + UDP + thiomethyl-sulphoxide-acetaminophen-glucuronide  (endoplasmic reticulum)
   Evidence: PMID 1026559

422. THSACMPitr
   thiomethyl-sulphoxide-conjugate-acetaminophen [endoplasmic reticulum] <=> thiomethyl-sulphoxide-conjugate-acetaminophen [cytosol]

423. TMACMPitr
   thiomethyl-conjugate-acetaminophen [endoplasmic reticulum] <=> thiomethyl-conjugate-acetaminophen [cytosol]

424. uptake of acetaminophen by the hepatocytes
   ATP [cytosol] + H2O [cytosol] + acetaminophen/paracetamol [extracellular] => ADP [cytosol] + H+ [cytosol] + Pi [cytosol] + acetaminophen/paracetamol [cytosol]
   Genes: ABCC3
   Note: https://link.springer.com/chapter/10.1007/978-1-4419-0840-7_2

425. uptake of acetaminophen-glutathione-conjugate into the enterocytes
   acetaminophen-glutathione-conjugate [extracellular] <=> acetaminophen-glutathione-conjugate [cytosol]
   Evidence: PMID 533560

426. efflux of acetaminophen-glutathione-conjugate from enterocytes into portal blood
   ATP [cytosol] + H2O [cytosol] + acetaminophen-glutathione-conjugate [cytosol] => ADP [cytosol] + H+ [cytosol] + Pi [cytosol] + acetaminophen-glutathione-conjugate [extracellular]
   Genes: ABCC3
   Note: https://link.springer.com/chapter/10.1007/978-1-4419-0840-7_2

427. uptake of acetaminophen-glutathione-conjugate by the hepatocytes
   ATP [cytosol] + H2O [cytosol] + acetaminophen-glutathione-conjugate [extracellular] => ADP [cytosol] + H+ [cytosol] + Pi [cytosol] + acetaminophen-glutathione-conjugate [cytosol]
   Genes: ABCC3
   Note: https://link.springer.com/chapter/10.1007/978-1-4419-0840-7_2

428. ACMPGLUTitr
   acetaminophen-glutathione-conjugate [cytosol] <=> acetaminophen-glutathione-conjugate [endoplasmic reticulum]

429. ACMPGLUTTRsc
   acetaminophen-glutathione-conjugate => glutamate + cysteine-conjugate-acetaminophen + glycine  (endoplasmic reticulum)

430. GLYitr
   glycine [endoplasmic reticulum] <=> glycine [cytosol]

431. CYSACMPitr
   cysteine-conjugate-acetaminophen [endoplasmic reticulum] <=> cysteine-conjugate-acetaminophen [cytosol]

432. acetylation of cysteine-conjugate-acetaminophen in hepatocytes
   acetyl-CoA + cysteine-conjugate-acetaminophen => CoA + H+ + acetaminophen-mercapturate-conjugate/N-acetyl-cysteine-acetaminophen  (cytosol)
   Evidence: PMID 11215692

433. efflux of acetaminophen-mercapturate-conjugate from enterocytes into portal blood
   ATP [cytosol] + H2O [cytosol] + acetaminophen-mercapturate-conjugate/N-acetyl-cysteine-acetaminophen [cytosol] => ADP [cytosol] + H+ [cytosol] + Pi [cytosol] + acetaminophen-mercapturate-conjugate/N-acetyl-cysteine-acetaminophen [extracellular]
   Genes: ABCC3
   Note: https://link.springer.com/chapter/10.1007/978-1-4419-0840-7_2

434. uptake of acetaminophen-mercapturate-conjugate by the hepatocytes
   ATP [cytosol] + H2O [cytosol] + acetaminophen-mercapturate-conjugate/N-acetyl-cysteine-acetaminophen [extracellular] => ADP [cytosol] + H+ [cytosol] + Pi [cytosol] + acetaminophen-mercapturate-conjugate/N-acetyl-cysteine-acetaminophen [cytosol]
   Genes: ABCC3
   Note: https://link.springer.com/chapter/10.1007/978-1-4419-0840-7_2

435. efflux of cysteine-conjugate-acetaminophen into hepatic vein
   ATP [cytosol] + H2O [cytosol] + cysteine-conjugate-acetaminophen [cytosol] => ADP [cytosol] + H+ [cytosol] + Pi [cytosol] + cysteine-conjugate-acetaminophen [extracellular]
   Evidence: PMID 1026559, 11215692

436. alternative pathway for formation of AM19 from AM1 in hepatocytes, EC 1.14.13.-, 1.14.14.1
   H+ + NADPH + O2 + AM1 (cyclosporine) => H2O + NADP+ + AM19 (cyclosporine)  (endoplasmic reticulum)
   Genes: CYP3A4
   Evidence: PMID 8595701

437. AM19CSitr
   AM19 (cyclosporine) [endoplasmic reticulum] <=> AM19 (cyclosporine) [cytosol]

438. efflux of AM19-cyclosporine into bile
   ATP [cytosol] + H2O [cytosol] + AM19 (cyclosporine) [cytosol] => ADP [cytosol] + H+ [cytosol] + Pi [cytosol] + AM19 (cyclosporine) [extracellular]
   Evidence: PMID 8361996, 8595701, 3276417, 1788988
   Note: https://link.springer.com/chapter/10.1007/978-1-4419-0840-7_2

439. efflux of AM19-cyclosporine into hepatic vein
   AM19 (cyclosporine) [cytosol] <=> AM19 (cyclosporine) [extracellular]
   Evidence: PMID 8361996, 8595701, 3276417, 1788988
   Note: https://link.springer.com/chapter/10.1007/978-1-4419-0840-7_2

440. oxidation of AM9 to AM19 (cyclosporine) in hepatocytes
   H+ + NADPH + O2 + AM9 (cyclosporine) => H2O + NADP+ + AM19 (cyclosporine)  (endoplasmic reticulum)
   Evidence: PMID 8361996, 2568911, 10503812

441. demethylation of AM1A to AM1A4N in hepatocytes
   H+ + SAH + AM1A (cyclosporine) => SAM + AM1A4N (cyclosporine)  (cytosol)
   Evidence: PMID 8361996, 2568911, 10503812

442. efflux of AM1A4N-cyclosporine into bile
   ATP [cytosol] + H2O [cytosol] + AM1A4N (cyclosporine) [cytosol] => ADP [cytosol] + H+ [cytosol] + Pi [cytosol] + AM1A4N (cyclosporine) [extracellular]
   Evidence: PMID 1788988, 8361996, 8595701, 3276417
   Note: https://link.springer.com/chapter/10.1007/978-1-4419-0840-7_2

443. oxidation of AM1c to AM1Ac in hepatocytes (alternative mechanism)
   O2 + AM1c (cyclosporine) => H+ + H2O + AM1Ac (cyclosporine)  (endoplasmic reticulum)
   Evidence: PMID 8595701, 8361996

444. formation of AM1A-cyclosporine in hepatocytes
   NADPH + O2 + AM1AL (cyclosporine) => H2O + NADP+ + AM1A (cyclosporine)  (endoplasmic reticulum)
   Evidence: PMID 8361996, 2568911, 10503812

445. AM1ACSitr
   AM1A (cyclosporine) [endoplasmic reticulum] <=> AM1A (cyclosporine) [cytosol]

446. efflux of AM1A-cyclosporine into bile
   ATP [cytosol] + H2O [cytosol] + AM1A (cyclosporine) [cytosol] => ADP [cytosol] + H+ [cytosol] + Pi [cytosol] + AM1A (cyclosporine) [extracellular]
   Evidence: PMID 8361996, 8595701, 3276417, 1788988
   Note: https://link.springer.com/chapter/10.1007/978-1-4419-0840-7_2

447. efflux of AM1A (cyclosporine) into portal blood
   AM1A (cyclosporine) [cytosol] <=> AM1A (cyclosporine) [extracellular]
   Evidence: PMID 8849485, 1389941, 8361996, 8595701

448. formation of AM1AL-cyclosporine in hepatocytes
   NADP+ + AM1 (cyclosporine) => H+ + NADPH + AM1AL (cyclosporine)  (cytosol)
   Evidence: PMID 8361996, 2568911, 10503812

449. efflux of AM1AL-cyclosporine into bile
   ATP [cytosol] + H2O [cytosol] + AM1AL (cyclosporine) [cytosol] => ADP [cytosol] + H+ [cytosol] + Pi [cytosol] + AM1AL (cyclosporine) [extracellular]
   Evidence: PMID 1788988, 8361996, 8595701, 3276417
   Note: https://link.springer.com/chapter/10.1007/978-1-4419-0840-7_2

450. efflux of AM1AL (cyclosporine) into portal blood
   AM1AL (cyclosporine) [cytosol] <=> AM1AL (cyclosporine) [extracellular]
   Evidence: PMID 8849485, 1389941, 8361996, 8595701

451. AM1ALCSitr
   AM1AL (cyclosporine) [cytosol] <=> AM1AL (cyclosporine) [endoplasmic reticulum]

452. demethylation of AM1c9 to AM1c4N9 in hepatocytes (alternative mechanism)
   H+ + SAH + AM1c9 (cyclosporine) => SAM + AM1c4N9 (cyclosporine)  (cytosol)
   Evidence: PMID 8595701, 8361996

453. efflux of AM1c4N9-cyclosporine into bile
   ATP [cytosol] + H2O [cytosol] + AM1c4N9 (cyclosporine) [cytosol] => ADP [cytosol] + H+ [cytosol] + Pi [cytosol] + AM1c4N9 (cyclosporine) [extracellular]
   Evidence: PMID 1788988, 8361996, 8595701, 3276417
   Note: https://link.springer.com/chapter/10.1007/978-1-4419-0840-7_2

454. oxidation of AM1c to AM1c9 in hepatocytes (alternative mechanism)
   H+ + NADPH + O2 + AM1c (cyclosporine) => H2O + NADP+ + AM1c9 (cyclosporine)  (endoplasmic reticulum)
   Evidence: PMID 8595701, 8361996

455. AM1C9CSitr
   AM1c9 (cyclosporine) [endoplasmic reticulum] <=> AM1c9 (cyclosporine) [cytosol]

456. efflux of AM1c9-cyclosporine into bile
   ATP [cytosol] + H2O [cytosol] + AM1c9 (cyclosporine) [cytosol] => ADP [cytosol] + H+ [cytosol] + Pi [cytosol] + AM1c9 (cyclosporine) [extracellular]
   Evidence: PMID 8361996, 8595701, 3276417, 1788988
   Note: https://link.springer.com/chapter/10.1007/978-1-4419-0840-7_2

457. efflux of AM1c9-cyclosporine into hepatic vein
   AM1c9 (cyclosporine) [cytosol] <=> AM1c9 (cyclosporine) [extracellular]
   Evidence: PMID 8361996, 8595701, 3276417, 1788988
   Note: https://link.springer.com/chapter/10.1007/978-1-4419-0840-7_2

458. oxidation of cyclosporine to AM1c in hepatocytes
   H+ + NADPH + O2 + cyclosporine => H2O + NADP+ + AM1c (cyclosporine)  (endoplasmic reticulum)
   Evidence: PMID 8361996, 2568911, 10503812

459. glucuronidation of AM1c in hepatocytes
   UDP-glucuronate + AM1c (cyclosporine) => H+ + UDP + AM1c-glucuronide (cyclosporine)  (endoplasmic reticulum)
   Evidence: PMID 8361996

460. AM1CCSitr
   AM1c (cyclosporine) [endoplasmic reticulum] <=> AM1c (cyclosporine) [cytosol]

461. efflux of AM1c-cyclosporine into bile
   ATP [cytosol] + H2O [cytosol] + AM1c (cyclosporine) [cytosol] => ADP [cytosol] + H+ [cytosol] + Pi [cytosol] + AM1c (cyclosporine) [extracellular]
   Evidence: PMID 8361996, 8595701, 3276417, 1788988
   Note: https://link.springer.com/chapter/10.1007/978-1-4419-0840-7_2

462. efflux of AM1c-cyclosporine into hepatic vein
   AM1c (cyclosporine) [cytosol] <=> AM1c (cyclosporine) [extracellular]
   Evidence: PMID 8361996, 8595701, 3276417, 1788988
   Note: https://link.springer.com/chapter/10.1007/978-1-4419-0840-7_2

463. oxidation of cyclosporine to AM1 in hepatocytes, EC 1.14.13.-, 1.14.14.1
   H+ + NADPH + O2 + cyclosporine => H2O + NADP+ + AM1 (cyclosporine)  (endoplasmic reticulum)
   Genes: CYP3A4
   Evidence: PMID 8361996, 2568911, 10503812

464. AM1CSAitr
   AM1 (cyclosporine) [endoplasmic reticulum] <=> AM1 (cyclosporine) [cytosol]

465. efflux of AM1 (cyclosporine) into portal blood
   AM1 (cyclosporine) [cytosol] <=> AM1 (cyclosporine) [extracellular]
   Evidence: PMID 8849485, 1389941, 8361996, 8595701

466. efflux of AM1-cyclosporine into bile
   ATP [cytosol] + H2O [cytosol] + AM1 (cyclosporine) [cytosol] => ADP [cytosol] + H+ [cytosol] + Pi [cytosol] + AM1 (cyclosporine) [extracellular]
   Evidence: PMID 8361996, 8595701, 3276417, 1788988
   Note: https://link.springer.com/chapter/10.1007/978-1-4419-0840-7_2

467. demethylation of AM9 to AM4N9 in hepatocytes
   H+ + SAH + AM9 (cyclosporine) => SAM + AM4N9 (cyclosporine)  (cytosol)
   Evidence: PMID 8361996, 2568911, 10503812

468. efflux of AM4N9-cyclosporine into hepatic vein
   AM4N9 (cyclosporine) [cytosol] <=> AM4N9 (cyclosporine) [extracellular]
   Evidence: PMID 8361996, 8595701, 3276417, 1788988
   Note: https://link.springer.com/chapter/10.1007/978-1-4419-0840-7_2

469. efflux of AM4N9-cyclosporine into bile
   ATP [cytosol] + H2O [cytosol] + AM4N9 (cyclosporine) [cytosol] => ADP [cytosol] + H+ [cytosol] + Pi [cytosol] + AM4N9 (cyclosporine) [extracellular]
   Evidence: PMID 8361996, 8595701, 3276417, 1788988
   Note: https://link.springer.com/chapter/10.1007/978-1-4419-0840-7_2

470. AM4N9CSitr
   AM4N9 (cyclosporine) [endoplasmic reticulum] <=> AM4N9 (cyclosporine) [cytosol]

471. oxidation of AM4N to AM4N9 in hepatocytes
   H+ + NADPH + O2 + AM4N (cyclosporine) => H2O + NADP+ + AM4N9 (cyclosporine)  (endoplasmic reticulum)
   Evidence: PMID 8361996, 2568911, 10503812

472. demethylation of cyclosporine to AM4N in hepatocytes
   H+ + SAH + cyclosporine => SAM + AM4N (cyclosporine)  (cytosol)
   Evidence: PMID 8361996, 2568911, 10503812

473. efflux of AM4N-cyclosporine into bile
   ATP [cytosol] + H2O [cytosol] + AM4N (cyclosporine) [cytosol] => ADP [cytosol] + H+ [cytosol] + Pi [cytosol] + AM4N (cyclosporine) [extracellular]
   Evidence: PMID 8361996, 8595701, 3276417, 1788988
   Note: https://link.springer.com/chapter/10.1007/978-1-4419-0840-7_2

474. efflux of AM4N (cyclosporine) into portal blood
   AM4N (cyclosporine) [cytosol] <=> AM4N (cyclosporine) [extracellular]
   Evidence: PMID 8849485, 1389941, 8361996, 8595701

475. AM4NCSitr
   AM4N (cyclosporine) [cytosol] <=> AM4N (cyclosporine) [endoplasmic reticulum]

476. oxidation of cyclosporine to AM9 in hepatocytes, EC 1.14.13.-, 1.14.14.1
   H+ + NADPH + O2 + cyclosporine => H2O + NADP+ + AM9 (cyclosporine)  (endoplasmic reticulum)
   Genes: CYP3A4
   Evidence: PMID 8361996, 2568911, 10503812

477. AM9CSAitr
   AM9 (cyclosporine) [endoplasmic reticulum] <=> AM9 (cyclosporine) [cytosol]

478. efflux of AM9-cyclosporine into bile
   ATP [cytosol] + H2O [cytosol] + AM9 (cyclosporine) [cytosol] => ADP [cytosol] + H+ [cytosol] + Pi [cytosol] + AM9 (cyclosporine) [extracellular]
   Evidence: PMID 8361996, 8595701, 3276417, 1788988
   Note: https://link.springer.com/chapter/10.1007/978-1-4419-0840-7_2

479. efflux of AM9 (cyclosporine) into portal blood
   AM9 (cyclosporine) [cytosol] <=> AM9 (cyclosporine) [extracellular]
   Evidence: PMID 8849485, 1389941, 8361996, 8595701

480. excretion of carboxy-gliclazide into bile
   ATP [cytosol] + H2O [cytosol] + carboxy-gliclazide [cytosol] => ADP [cytosol] + H+ [cytosol] + Pi [cytosol] + carboxy-gliclazide [extracellular]
   Evidence: PMID 1794262

481. excretion of carboxy-gliclazide into hepatic vein
   carboxy-gliclazide [cytosol] <=> carboxy-gliclazide [extracellular]
   Evidence: PMID 8825191

482. oxidation of methyl-hydroxy-gliclazide to carboxy-gliclazide in hepatocytes
   O2 + Methyl-hydroxy-gliclazide => H+ + H2O + carboxy-gliclazide  (endoplasmic reticulum)
   Evidence: PMID 18204476, 1794262, 17517049, 8825191, 3984386

483. CRGLZitr
   carboxy-gliclazide [endoplasmic reticulum] <=> carboxy-gliclazide [cytosol]

484. hydroxylation of cerivastatin-M1 to M24 in hepatocytes, EC 1.14.14.1, 1.14.13.-
   H+ + NADPH + O2 + cerivastatin-M1 => H2O + NADP+ + cerivastatin-M24  (endoplasmic reticulum)
   Genes: CYP3A4
   Evidence: PMID 10976657, 12433802, 9172950, 10976657, 20739906, 9804052, 11129127

485. CRVSM24itr
   cerivastatin-M24 [endoplasmic reticulum] <=> cerivastatin-M24 [cytosol]

486. efflux of cerivastatin-M24 into bile
   ATP [cytosol] + H2O [cytosol] + cerivastatin-M24 [cytosol] => ADP [cytosol] + H+ [cytosol] + Pi [cytosol] + cerivastatin-M24 [extracellular]
   Genes: ABCG2
   Note: https://link.springer.com/chapter/10.1007/978-1-4419-0840-7_2

487. exit of cerivastatin-M24 into hepatic vein
   cerivastatin-M24 [cytosol] <=> cerivastatin-M24 [extracellular]
   Evidence: PMID 10976657

488. exit of cerivastatin-M1 into hepatic vein
   cerivastatin-M1 [cytosol] <=> cerivastatin-M1 [extracellular]
   Evidence: PMID 10976657

489. demethylation of cerivastatin-M23 to M24 in hepatocytes, EC 1.14.14.1, 1.14.13.-
   2 H+ + NADPH + O2 + SAH + cerivastatin-M23 => H2O2 + NADP+ + SAM + cerivastatin-M24  (endoplasmic reticulum)
   Genes: CYP3A4
   Evidence: PMID 10976657, 12433802, 9172950, 10976657, 20739906, 9804052, 11129127

490. cerivastatin uptake by hepatocytes by active transport
   ATP [cytosol] + H2O [cytosol] + cerivastatin [extracellular] => ADP [cytosol] + H+ [cytosol] + Pi [cytosol] + cerivastatin [cytosol]
   Evidence: PMID 10976657

491. efflux of cerivastatin by P-gp or BCRP from the enterocytes into lumen, EC 3.6.3.44
   ATP [cytosol] + H2O [cytosol] + cerivastatin [cytosol] => ADP [cytosol] + H+ [cytosol] + Pi [cytosol] + cerivastatin [extracellular]
   Genes: ABCB1 or ABCG2
   Evidence: PMID 20103563

492. cerivastatin uptake by enterocytes
   cerivastatin [extracellular] <=> cerivastatin [cytosol]
   Evidence: PMID 10976657

493. CRVSitr
   cerivastatin [cytosol] <=> cerivastatin [endoplasmic reticulum]

494. demethylation of cerivastatin to M1 in hepatocytes, EC 1.14.14.1, 1.14.13.-
   2 H+ + NADPH + O2 + SAH + cerivastatin => H2O2 + NADP+ + SAM + cerivastatin-M1  (endoplasmic reticulum)
   Genes: CYP3A4
   Evidence: PMID 12433802, 9172950, 10976657, 20739906, 9804052, 11129127

495. glucuronidation of cerivastatin-M1, EC 2.4.1.17
   UDP-glucuronate + cerivastatin-M1 => H+ + UDP + cerivastatin-M1-glucuronide  (endoplasmic reticulum)
   Genes: UGT1A1
   Evidence: PMID 9172950, 11950779, 15801541

496. beta-glucuronidase of cerivastatin-M1-glucuronide to M1 form, EC 3.2.1.31
   H2O + cerivastatin-M1-glucuronide => glucuronate + cerivastatin-M1  (endoplasmic reticulum)
   Genes: GUSB
   Evidence: PMID 9172950, 11950779, 15801541

497. spontaneous conversion of glucuronide to cerivastatin-M22 in hepatocytes
   SAM + cerivastatin-M1-glucuronide => glucuronate + H+ + SAH + cerivastatin-M22  (endoplasmic reticulum)
   Evidence: PMID 9172950, 11950779, 15801541

498. CRVSM22itr
   cerivastatin-M22 [endoplasmic reticulum] <=> cerivastatin-M22 [cytosol]

499. de-lactonization of cerivastatin-M22 to cerivastatin-M1 in hepatocytes
   H+ + H2O + SAH + cerivastatin-M22 => SAM + cerivastatin-M1  (cytosol)
   Evidence: PMID 9172950, 11950779, 15801541

500. efflux of cerivastatin-M1 into bile
   ATP [cytosol] + H2O [cytosol] + cerivastatin-M1 [cytosol] => ADP [cytosol] + H+ [cytosol] + Pi [cytosol] + cerivastatin-M1 [extracellular]
   Genes: ABCG2
   Note: https://link.springer.com/chapter/10.1007/978-1-4419-0840-7_2

501. beta-glucuronidase of cerivastatin-M23-glucuronide to M23 form, EC 3.2.1.31
   H2O + cerivastatin-M23-glucuronide => glucuronate + cerivastatin-M23  (endoplasmic reticulum)
   Genes: GUSB
   Evidence: PMID 9172950, 11950779, 15801541

502. glucuronidation of cerivastatin-M23, EC 2.4.1.17
   UDP-glucuronate + cerivastatin-M23 => H+ + UDP + cerivastatin-M23-glucuronide  (endoplasmic reticulum)
   Genes: UGT1A1
   Evidence: PMID 9172950, 11950779, 15801541

503. spontaneous conversion of glucuronide to cerivastatin-M31 in hepatocytes
   SAM + cerivastatin-M23-glucuronide => glucuronate + H+ + SAH + cerivastatin-M31  (endoplasmic reticulum)
   Evidence: PMID 9172950, 11950779, 15801541

504. uptake of cyclosporine by the enterocytes
   cyclosporine [extracellular] <=> cyclosporine [cytosol]
   Evidence: PMID 1540489

505. efflux of cyclosporine by P-gp from the enterocytes into lumen, EC 3.6.3.44
   ATP [cytosol] + H2O [cytosol] + cyclosporine [cytosol] => ADP [cytosol] + H+ [cytosol] + Pi [cytosol] + cyclosporine [extracellular]
   Genes: ABCB1
   Evidence: PMID 20103563

506. CSAitr
   cyclosporine [cytosol] <=> cyclosporine [endoplasmic reticulum]

507. excretion of dehydro-gliclazide into bile
   ATP [cytosol] + H2O [cytosol] + dehydro-gliclazide [cytosol] => ADP [cytosol] + H+ [cytosol] + Pi [cytosol] + dehydro-gliclazide [extracellular]
   Evidence: PMID 1794262

508. excretion of dehydro-gliclazide into hepatic vein
   dehydro-gliclazide [cytosol] <=> dehydro-gliclazide [extracellular]
   Evidence: PMID 8825191

509. dehydrogenation of gliclazide to dehydro-gliclazide in hepatocytes
   NADP+ + Gliclazide => H+ + NADPH + dehydro-gliclazide  (cytosol)
   Evidence: PMID 8825191

510. formation of epoxy derivative of tacrolimus in hepatocytes
   3 H+ + O2 + 3 SAH + Tacrolimus => 3 SAM + 31-O-Desmethyl,19-Hydroxy,37, 39-Epoxy-tacrolimus  (endoplasmic reticulum)
   Evidence: PMID 12190331, 7536652, 17965516, 16501005

511. excretion of gliclazide into bile
   ATP [cytosol] + H2O [cytosol] + Gliclazide [cytosol] => ADP [cytosol] + H+ [cytosol] + Pi [cytosol] + Gliclazide [extracellular]
   Evidence: PMID 1794262

512. uptake of gliclazide into enterocytes
   Gliclazide [extracellular] <=> Gliclazide [cytosol]
   Evidence: PMID 18844675, 1794262

513. GLZitr
   Gliclazide [cytosol] <=> Gliclazide [endoplasmic reticulum]

514. oxidation of gliclazide to methyl-hydroxy-gliclazide in hepatocytes, EC 1.14.13.-, 1.14.14.1
   H+ + NADPH + O2 + Gliclazide => H2O + NADP+ + Methyl-hydroxy-gliclazide  (endoplasmic reticulum)
   Genes: CYP2C18
   Evidence: PMID 18204476, 1794262, 17517049, 8825191, 3984386

515. MHGLZitr
   Methyl-hydroxy-gliclazide [endoplasmic reticulum] <=> Methyl-hydroxy-gliclazide [cytosol]

516. excretion of Methyl-hydroxy-gliclazide into bile
   ATP [cytosol] + H2O [cytosol] + Methyl-hydroxy-gliclazide [cytosol] => ADP [cytosol] + H+ [cytosol] + Pi [cytosol] + Methyl-hydroxy-gliclazide [extracellular]
   Evidence: PMID 1794262

517. excretion of Methyl-hydroxy-gliclazide into hepatic vein
   Methyl-hydroxy-gliclazide [cytosol] <=> Methyl-hydroxy-gliclazide [extracellular]
   Evidence: PMID 8825191

518. reconversion of open acid form to lactone form of lovastatin
   ATP + lovastatin-hydroxyacid form => AMP + PPi + lovastatin lactone form  (cytosol)
   Evidence: PMID 11560866, 7905377, 11950779

519. conversion of pro-durg lovastatin to active hydroxyacid form in hepatocytes, EC 3.1.1.2
   H2O + lovastatin lactone form => H+ + lovastatin-hydroxyacid form  (cytosol)
   Genes: PON3
   Evidence: PMID 9929499, 15772423, 1929403

520. efflux of lovastatin acid by P-gp from the enterocytes into lumen, EC 3.6.3.44
   ATP [cytosol] + H2O [cytosol] + lovastatin-hydroxyacid form [cytosol] => ADP [cytosol] + H+ [cytosol] + Pi [cytosol] + lovastatin-hydroxyacid form [extracellular]
   Genes: ABCB1
   Evidence: PMID 20103563

521. LVSTACIDitr
   lovastatin-hydroxyacid form [cytosol] <=> lovastatin-hydroxyacid form [endoplasmic reticulum]

522. hydroxylation of lovastatin-hydroxyacid form to 6-beta-hydroxy-lovastatin-acid form, EC 1.14.13.-, 1.14.14.1
   H+ + NADPH + O2 + lovastatin-hydroxyacid form => H2O + NADP+ + 6'-beta-hydroxy-lovastatin-acid form  (endoplasmic reticulum)
   Genes: CYP3A4
   Evidence: PMID 15998357

523. hydroxylation of lovastatin-hydroxyacid form to 6-beta-hydroxy-lovastatin-acid form, EC 1.14.13.-, 1.14.14.1
   H+ + NADPH + O2 + lovastatin-hydroxyacid form => 2 H2O + NADP+ + 6'-exomethylene-lovastatin-acid form  (endoplasmic reticulum)
   Genes: CYP3A4
   Evidence: PMID 15998357

524. efflux of lovastatin lactone by P-gp from the enterocytes into lumen, EC 3.6.3.44
   ATP [cytosol] + H2O [cytosol] + lovastatin lactone form [cytosol] => ADP [cytosol] + H+ [cytosol] + Pi [cytosol] + lovastatin lactone form [extracellular]
   Genes: ABCB1
   Evidence: PMID 20103563

525. uptake of lovastatin by enterocytes
   lovastatin lactone form [extracellular] <=> lovastatin lactone form [cytosol]
   Evidence: PMID 16714062

526. LVSTitr
   lovastatin lactone form [cytosol] <=> lovastatin lactone form [endoplasmic reticulum]

527. oxidation of lovastatin to 3-hydroxy-lovastatin in hepatocytes, EC 1.14.13.-, 1.14.14.1
   H+ + NADPH + O2 + lovastatin lactone form => H2O + NADP+ + 3''-hydroxy-lovastatin lactone form  (endoplasmic reticulum)
   Genes: CYP3A4
   Evidence: PMID 1929403, 15998357, 11029845

528. 3HLVSTitr
   3''-hydroxy-lovastatin lactone form [endoplasmic reticulum] <=> 3''-hydroxy-lovastatin lactone form [cytosol]

529. oxidation of lovastatin to 6-beta-hydroxy-lovastatin in hepatocytes, EC 1.14.13.-, 1.14.14.1
   H+ + NADPH + O2 + lovastatin lactone form => H2O + NADP+ + 6'-beta-hydroxy-lovastatin lactone form  (endoplasmic reticulum)
   Genes: CYP3A4
   Evidence: PMID 1929403, 15998357, 11029845

530. oxidation of lovastatin to 6-exomethylene-lovastatin in hepatocytes, EC 1.14.13.-, 1.14.14.1
   H+ + NADPH + O2 + lovastatin lactone form => 2 H2O + NADP+ + 6'-exomethylene-lovastatin lactone form  (endoplasmic reticulum)
   Genes: CYP3A4
   Evidence: PMID 1929403, 15998357, 11029845

531. efflux of midazolam-glucuronide into hepatic vein
   Midazolam-glucuronide [cytosol] <=> Midazolam-glucuronide [extracellular]
   Evidence: PMID 18256203, 7199324

532. uptake of midazolam by enterocytes
   Midazolam [extracellular] <=> Midazolam [cytosol]
   Evidence: PMID 17498391

533. efflux of midazolam by P-gp from the enterocytes into lumen, EC 3.6.3.44
   ATP [cytosol] + H2O [cytosol] + Midazolam [cytosol] => ADP [cytosol] + H+ [cytosol] + Pi [cytosol] + Midazolam [extracellular]
   Genes: ABCB1
   Evidence: PMID 12751631

534. MDZitr
   Midazolam [cytosol] <=> Midazolam [endoplasmic reticulum]

535. MDZGLChr
   UDP-glucuronate + Midazolam => UDP + Midazolam-glucuronide  (endoplasmic reticulum)

536. MDZGLCitr
   Midazolam-glucuronide [endoplasmic reticulum] <=> Midazolam-glucuronide [cytosol]

537. efflux of simvastatin dihydroxy acid form into bile
   ATP [cytosol] + H2O [cytosol] + simvastatin dihydroxy acid form [cytosol] => ADP [cytosol] + H+ [cytosol] + Pi [cytosol] + simvastatin dihydroxy acid form [extracellular]
   Genes: ABCB1
   Evidence: PMID 19482594, 16321621, 15497697
   Note: ISBN:9780071769396

538. efflux of simvastatin dihydroxy acid form into hepatic vein
   simvastatin dihydroxy acid form [cytosol] <=> simvastatin dihydroxy acid form [extracellular]
   Evidence: PMID 1971563

539. beta-glucuronidation of simvastatin-acyl-glucuronide to simvastatin dihydroxy acid form, EC 3.2.1.31
   H2O + simvastatin-acyl-glucuronide => glucuronate + H+ + simvastatin dihydroxy acid form  (endoplasmic reticulum)
   Genes: GUSB
   Evidence: PMID 11950779

540. glucuronidation of the open acid form of simvastatin, EC 2.4.1.17
   UDP-glucuronate + simvastatin dihydroxy acid form => UDP + simvastatin-acyl-glucuronide  (endoplasmic reticulum)
   Genes: UGT1A1
   Evidence: PMID 11950779

541. spontaneous conversion of glucuronide to lactone form of simvastatin
   simvastatin-acyl-glucuronide => glucuronate + simvastatin lactone form  (endoplasmic reticulum)
   Evidence: PMID 11950779

542. SMVitr
   simvastatin lactone form [cytosol] <=> simvastatin lactone form [endoplasmic reticulum]

543. SMVACIDitr
   simvastatin dihydroxy acid form [cytosol] <=> simvastatin dihydroxy acid form [endoplasmic reticulum]

544. efflux of simvastatin by P-gp from the enterocytes into lumen, EC 3.6.3.44
   ATP [cytosol] + H2O [cytosol] + simvastatin lactone form [cytosol] => ADP [cytosol] + H+ [cytosol] + Pi [cytosol] + simvastatin lactone form [extracellular]
   Genes: ABCB1
   Evidence: PMID 15616150

545. uptake of simvastatin by enterocytes
   simvastatin lactone form [extracellular] <=> simvastatin lactone form [cytosol]
   Evidence: PMID 16714062

546. conversion of simvastatin pro-drug to active form, EC 3.1.1.2
   H2O + simvastatin lactone form => H+ + simvastatin dihydroxy acid form  (cytosol)
   Genes: PON3
   Evidence: PMID 1976071, 9321523, 1971563, 11950779

547. conversion of open acid form to lactone form of simvastatin
   ATP + simvastatin dihydroxy acid form => AMP + PPi + simvastatin lactone form  (cytosol)
   Evidence: PMID 11950779

548. uptake of tacrolimus by enterocytes
   Tacrolimus [extracellular] <=> Tacrolimus [cytosol]
   Evidence: PMID 12676880

549. efflux of tacrolimus into intestinal lumen by P-gp
   ATP [cytosol] + H2O [cytosol] + Tacrolimus [cytosol] => ADP [cytosol] + H+ [cytosol] + Pi [cytosol] + Tacrolimus [extracellular]
   Genes: ABCB1
   Note: https://link.springer.com/chapter/10.1007/978-1-4419-0840-7_2

550. TACRitr
   Tacrolimus [cytosol] <=> Tacrolimus [endoplasmic reticulum]